Metabolic pathways - Vibrio harveyi (part 3 of 9)
KEGG pathway vhr01100
Organism: Vibrio harveyi (Prokaryotes > Bacteria > other Gammaproteobacteria > Vibrio)
Projected from a reference pathway through KEGG orthologs, so not all of it need apply to this organism.

Ubiquinone biosynthesis, prokaryotes, chorismate (+ polyprenyl-PP) => ubiquinol (module M00117, complete in this genome)
Step 7: 2-Methoxy-6-all-trans-polyprenyl-1,4-benzoquinol <=> 5-Methoxy-2-methyl-3-(all-trans-polyprenyl)benzene-1,4-diol. S-Adenosyl-L-methionine + 2-Methoxy-6-all-trans-polyprenyl-1,4-benzoquinol <=> S-Adenosyl-L-homocysteine + 5-Methoxy-2-methyl-3-(all-trans-polyprenyl)benzene-1,4-diol (R09737, EC 2.1.1.201). Catalysed by demethylmenaquinone methyltransferase / 2-methoxy-6-polyprenyl-1,4-benzoquinol methylase: AL538_10090.
Step 8: 5-Methoxy-2-methyl-3-(all-trans-polyprenyl)benzene-1,4-diol <=> 3-Demethylubiquinol. 5-Methoxy-2-methyl-3-(all-trans-polyprenyl)benzene-1,4-diol + Reduced acceptor + Oxygen <=> 3-Demethylubiquinol + Acceptor + H2O (R12067, EC 1.14.99.60). Catalysed by 3-demethoxyubiquinol 3-hydroxylase: ubiF (AL538_13130).
Step 9: 3-Demethylubiquinol <=> Ubiquinol. S-Adenosyl-L-methionine + 3-Demethylubiquinol <=> S-Adenosyl-L-homocysteine + Ubiquinol (R12657, EC 2.1.1.64). Catalysed by 2-polyprenyl-6-hydroxyphenyl methylase / 3-demethylubiquinone-9 3-methyltransferase: AL538_03230.

C5 isoprenoid biosynthesis, non-mevalonate pathway (module M00096, complete in this genome)
Step 1: D-Glyceraldehyde 3-phosphate + Pyruvate <=> 1-Deoxy-D-xylulose 5-phosphate. Pyruvate + D-Glyceraldehyde 3-phosphate <=> 1-Deoxy-D-xylulose 5-phosphate + CO2 (R05636, EC 2.2.1.7). Catalysed by 1-deoxy-D-xylulose-5-phosphate synthase: AL538_12885.
Step 2: 1-Deoxy-D-xylulose 5-phosphate <=> 2-C-Methyl-D-erythritol 4-phosphate. 2-C-Methyl-D-erythritol 4-phosphate + NADP+ <=> 1-Deoxy-D-xylulose 5-phosphate + NADPH + H+ (R05688, EC 1.1.1.267). Catalysed by 1-deoxy-D-xylulose-5-phosphate reductoisomerase: AL538_05445.
Step 3: 2-C-Methyl-D-erythritol 4-phosphate <=> 4-(Cytidine 5'-diphospho)-2-C-methyl-D-erythritol. 2-C-Methyl-D-erythritol 4-phosphate + CTP <=> 4-(Cytidine 5'-diphospho)-2-C-methyl-D-erythritol + Diphosphate (R05633, EC 2.7.7.60). Catalysed by 2-C-methyl-D-erythritol 4-phosphate cytidylyltransferase: AL538_06735.
Step 4: 4-(Cytidine 5'-diphospho)-2-C-methyl-D-erythritol <=> 2-Phospho-4-(cytidine 5'-diphospho)-2-C-methyl-D-erythritol. 4-(Cytidine 5'-diphospho)-2-C-methyl-D-erythritol + ATP <=> 2-Phospho-4-(cytidine 5'-diphospho)-2-C-methyl-D-erythritol + ADP (R05634, EC 2.7.1.148). Catalysed by 4-diphosphocytidyl-2-C-methyl-D-erythritol kinase: AL538_13255.
Step 5: 2-Phospho-4-(cytidine 5'-diphospho)-2-C-methyl-D-erythritol <=> 2-C-Methyl-D-erythritol 2,4-cyclodiphosphate. 2-Phospho-4-(cytidine 5'-diphospho)-2-C-methyl-D-erythritol <=> 2-C-Methyl-D-erythritol 2,4-cyclodiphosphate + CMP (R05637, EC 4.6.1.12). Catalysed by 2-C-methyl-D-erythritol 2,4-cyclodiphosphate synthase: AL538_06730.
Step 6: 2-C-Methyl-D-erythritol 2,4-cyclodiphosphate <=> 1-Hydroxy-2-methyl-2-butenyl 4-diphosphate. 2-C-Methyl-D-erythritol 2,4-cyclodiphosphate + 2 Reduced ferredoxin <=> 1-Hydroxy-2-methyl-2-butenyl 4-diphosphate + H2O + 2 Oxidized ferredoxin (R08689, EC 1.17.7.1). Catalysed by (E)-4-hydroxy-3-methylbut-2-enyl-diphosphate synthase: AL538_12405. Alternatively: 1-Hydroxy-2-methyl-2-butenyl 4-diphosphate + H2O + Oxidized flavodoxin <=> 2-C-Methyl-D-erythritol 2,4-cyclodiphosphate + Reduced flavodoxin (R10859, EC 1.17.7.3). Catalysed by (E)-4-hydroxy-3-methylbut-2-enyl-diphosphate synthase: AL538_12405.
Step 7: 1-Hydroxy-2-methyl-2-butenyl 4-diphosphate <=> Isopentenyl diphosphate. 1-Hydroxy-2-methyl-2-butenyl 4-diphosphate + 2 Reduced ferredoxin + 2 H+ <=> Isopentenyl diphosphate + 2 Oxidized ferredoxin + H2O (R05884, EC 1.17.7.4). Catalysed by 4-hydroxy-3-methylbut-2-en-1-yl diphosphate reductase: AL538_12010.
Step 8: Isopentenyl diphosphate <=> Dimethylallyl diphosphate (R01123, EC 5.3.3.2). Catalysed by isopentenyl-diphosphate Delta-isomerase: AL538_21100.

Thiamine biosynthesis, prokaryotes, AIR (+ DXP/tyrosine) => TMP/TPP (module M00127, complete in this genome)
Step 1: Sulfur-carrier protein <=> Adenylyl-[sulfur-carrier protein]. Sulfur-carrier protein + ATP <=> Adenylyl-[sulfur-carrier protein] + Diphosphate (R07459, EC 2.7.7.73). Catalysed by sulfur carrier protein ThiS adenylyltransferase: AL538_09335.
Step 2: Adenylyl-[sulfur-carrier protein] <=> Thiocarboxy-[sulfur-carrier protein]. [Enzyme]-S-sulfanylcysteine + Adenylyl-[sulfur-carrier protein] + Reduced acceptor <=> AMP + Thiocarboxy-[sulfur-carrier protein] + [Enzyme]-cysteine + Acceptor (R07461, EC 2.8.1.4). Catalysed by tRNA uracil 4-sulfurtransferase: AL538_12910.
Step 3: New starting compound: L-Tyrosine <=> Iminoglycine. L-Tyrosine + S-Adenosyl-L-methionine + Reduced acceptor <=> Iminoglycine + 4-Cresol + 5'-Deoxyadenosine + L-Methionine + Acceptor (R10246, EC 4.1.99.19). Catalysed by 2-iminoacetate synthase: thiH (AL538_09320).
Step 4: 1-Deoxy-D-xylulose 5-phosphate + Iminoglycine + Thiocarboxy-[sulfur-carrier protein] <=> 2-[(2R,5Z)-2-Carboxy-4-methylthiazol-5(2H)-ylidene]ethyl phosphate. 1-Deoxy-D-xylulose 5-phosphate + Iminoglycine + Thiocarboxy-[sulfur-carrier protein] <=> 2-[(2R,5Z)-2-Carboxy-4-methylthiazol-5(2H)-ylidene]ethyl phosphate + Sulfur-carrier protein + 2 H2O (R10247, EC 2.8.1.10). Catalysed by thiazole synthase: AL538_09325.
Step 5: 2-[(2R,5Z)-2-Carboxy-4-methylthiazol-5(2H)-ylidene]ethyl phosphate <=> 2-(2-Carboxy-4-methylthiazol-5-yl)ethyl phosphate. Reaction R09977. No gene is listed for this step.
Step 6: New starting compound: Aminoimidazole ribotide <=> 4-Amino-2-methyl-5-(phosphooxymethyl)pyrimidine. Aminoimidazole ribotide + S-Adenosyl-L-methionine <=> 4-Amino-2-methyl-5-(phosphooxymethyl)pyrimidine + 5'-Deoxyadenosine + L-Methionine + Formate + CO (R03472, EC 4.1.99.17). Catalysed by phosphomethylpyrimidine synthase: AL538_09345.
Step 7: 4-Amino-2-methyl-5-(phosphooxymethyl)pyrimidine <=> 4-Amino-5-hydroxymethyl-2-methylpyrimidine diphosphate. ATP + 4-Amino-2-methyl-5-(phosphooxymethyl)pyrimidine <=> ADP + 4-Amino-5-hydroxymethyl-2-methylpyrimidine diphosphate (R04509, EC 2.7.4.7). Catalysed by hydroxymethylpyrimidine/phosphomethylpyrimidine kinase: thiD (AL538_20305); hydroxymethylpyrimidine kinase / phosphomethylpyrimidine kinase / thiamine-phosphate diphosphorylase: AL538_09340.
Step 8: 4-Amino-5-hydroxymethyl-2-methylpyrimidine diphosphate + 2-(2-Carboxy-4-methylthiazol-5-yl)ethyl phosphate <=> Thiamin monophosphate. 4-Amino-5-hydroxymethyl-2-methylpyrimidine diphosphate + 2-(2-Carboxy-4-methylthiazol-5-yl)ethyl phosphate <=> Thiamin monophosphate + Diphosphate + CO2 (R10712, EC 2.5.1.3). Catalysed by thiamine-phosphate pyrophosphorylase: thiE (AL538_20275); hydroxymethylpyrimidine kinase / phosphomethylpyrimidine kinase / thiamine-phosphate diphosphorylase: AL538_09340.
Step 9: Thiamin monophosphate <=> Thiamin diphosphate. ATP + Thiamin monophosphate <=> ADP + Thiamin diphosphate (R00617, EC 2.7.4.16). Catalysed by thiamine-monophosphate kinase: AL538_12875.

Deoxyribonucleotide biosynthesis, ADP/GDP/CDP/UDP => dATP/dGTP/dCTP/dUTP (module M00053, complete in this genome)
Step 1: ADP <=> dADP. dADP + Thioredoxin disulfide + H2O <=> Thioredoxin + ADP (R02017, EC 1.17.4.1). Catalysed by ribonucleoside-diphosphate reductase alpha chain: AL538_03240, AL538_18170; ribonucleoside-diphosphate reductase beta chain: AL538_03245, AL538_18165.
Step 2: dADP <=> dATP. ATP + dADP <=> ADP + dATP (R01137, EC 2.7.4.6). Catalysed by nucleoside-diphosphate kinase: AL538_12390.
Step 3: New starting compound: GDP <=> dGDP. dGDP + Thioredoxin disulfide + H2O <=> GDP + Thioredoxin (R02019, EC 1.17.4.1). Catalysed by ribonucleoside-diphosphate reductase alpha chain: AL538_03240, AL538_18170; ribonucleoside-diphosphate reductase beta chain: AL538_03245, AL538_18165.
Step 4: dGDP <=> dGTP. ATP + dGDP <=> ADP + dGTP (R01857, EC 2.7.4.6). Catalysed by nucleoside-diphosphate kinase: AL538_12390.
Step 5: New starting compound: CDP <=> dCDP. dCDP + Thioredoxin disulfide + H2O <=> Thioredoxin + CDP (R02024, EC 1.17.4.1). Catalysed by ribonucleoside-diphosphate reductase alpha chain: AL538_03240, AL538_18170; ribonucleoside-diphosphate reductase beta chain: AL538_03245, AL538_18165.
Step 6: dCDP <=> dCTP. ATP + dCDP <=> ADP + dCTP (R02326, EC 2.7.4.6). Catalysed by nucleoside-diphosphate kinase: AL538_12390.
Step 7: New starting compound: UDP <=> dUDP. dUDP + Thioredoxin disulfide + H2O <=> Thioredoxin + UDP (R02018, EC 1.17.4.1). Catalysed by ribonucleoside-diphosphate reductase alpha chain: AL538_03240, AL538_18170; ribonucleoside-diphosphate reductase beta chain: AL538_03245, AL538_18165.
Step 8: dUDP <=> dUTP. ATP + dUDP <=> ADP + dUTP (R02331, EC 2.7.4.6). Catalysed by nucleoside-diphosphate kinase: AL538_12390.

Gluconeogenesis, oxaloacetate => fructose-6P (module M00003, complete in this genome)
Step 1: Oxaloacetate <=> Phosphoenolpyruvate. ATP + Oxaloacetate <=> ADP + Phosphoenolpyruvate + CO2 (R00341, EC 4.1.1.49). Catalysed by phosphoenolpyruvate carboxykinase (ATP): pckA (AL538_10235).
Step 2: Phosphoenolpyruvate <=> 2-Phospho-D-glycerate. 2-Phospho-D-glycerate <=> Phosphoenolpyruvate + H2O (R00658, EC 4.2.1.11). Catalysed by enolase 1/2/3: AL538_06745.
Step 3: 2-Phospho-D-glycerate <=> 3-Phospho-D-glycerate (R01518, EC 5.4.2.12). Catalysed by 2,3-bisphosphoglycerate-independent phosphoglycerate mutase: AL538_08215.
Step 4: 3-Phospho-D-glycerate <=> 3-Phospho-D-glyceroyl phosphate. ATP + 3-Phospho-D-glycerate <=> ADP + 3-Phospho-D-glyceroyl phosphate (R01512, EC 2.7.2.3). Catalysed by phosphoglycerate kinase: pgk (AL538_06930).
Step 5: 3-Phospho-D-glyceroyl phosphate <=> D-Glyceraldehyde 3-phosphate. D-Glyceraldehyde 3-phosphate + Orthophosphate + NAD+ <=> 3-Phospho-D-glyceroyl phosphate + NADH + H+ (R01061, EC 1.2.1.12). Catalysed by glyceraldehyde 3-phosphate dehydrogenase (phosphorylating): gap (AL538_04660), AL538_22530.
Step 6: D-Glyceraldehyde 3-phosphate <=> Glycerone phosphate (R01015, EC 5.3.1.1). Catalysed by triosephosphate isomerase (TIM): AL538_10745.
Step 7: Glycerone phosphate + D-Glyceraldehyde 3-phosphate <=> D-Fructose 1,6-bisphosphate. D-Fructose 1,6-bisphosphate <=> Glycerone phosphate + D-Glyceraldehyde 3-phosphate (R01068, EC 4.1.2.13). Catalysed by fructose-bisphosphate aldolase, class II: AL538_00170, AL538_06925, AL538_18395.
Step 8: D-Fructose 1,6-bisphosphate <=> D-Fructose 6-phosphate. D-Fructose 1,6-bisphosphate + H2O <=> D-Fructose 6-phosphate + Orthophosphate (R00762, EC 3.1.3.11). Catalysed by fructose-1,6-bisphosphatase II: glpX (AL538_10770); fructose-1,6-bisphosphatase I: AL538_11090.

Ubiquinone biosynthesis, O2-independent, prokaryotes, chorismate (+ polyprenyl-PP) => ubiquinol (module M00989, complete in this genome)
Step 1: Chorismate <=> 4-Hydroxybenzoate. Reaction R01302 (AL538_08960), as in step 1 of module M00117.
Step 2: 4-Hydroxybenzoate + all-trans-Polyprenyl diphosphate <=> 4-Hydroxy-3-polyprenylbenzoate. Reaction R05000 (ubiA), as in step 2 of module M00117.
Step 3: 4-Hydroxy-3-polyprenylbenzoate <=> 2-Polyprenylphenol. Reaction R04985 (AL538_09205, AL538_11100), as in step 3 of module M00117.
Step 4: 2-Polyprenylphenol <=> 2-Polyprenyl-6-hydroxyphenol. 2-Polyprenylphenol + Prephenate + Acceptor <=> 2-Polyprenyl-6-hydroxyphenol + Phenylpyruvate + CO2 + Reduced acceptor (R13439, EC 1.97.1.15). Catalysed by 2-(all-trans-polyprenyl)phenol 6-hydroxylase (prephenate) UbiU: AL538_06130; 2-(all-trans-polyprenyl)phenol 6-hydroxylase (prephenate) UbiV: AL538_06135.
Step 5: 2-Polyprenyl-6-hydroxyphenol <=> 2-Polyprenyl-6-methoxyphenol. Reaction R08769 (AL538_03230), as in step 5 of module M00117.
Step 6: 2-Polyprenyl-6-methoxyphenol <=> 2-Methoxy-6-all-trans-polyprenyl-1,4-benzoquinol. 2-Polyprenyl-6-methoxyphenol + Prephenate + Acceptor <=> 2-Methoxy-6-all-trans-polyprenyl-1,4-benzoquinol + Phenylpyruvate + CO2 + Reduced acceptor (R13440, EC 1.97.1.15). Catalysed by 2-(all-trans-polyprenyl)phenol 6-hydroxylase (prephenate) UbiU: AL538_06130; 2-(all-trans-polyprenyl)phenol 6-hydroxylase (prephenate) UbiV: AL538_06135.
Step 7: 2-Methoxy-6-all-trans-polyprenyl-1,4-benzoquinol <=> 5-Methoxy-2-methyl-3-(all-trans-polyprenyl)benzene-1,4-diol. Reaction R09737 (AL538_10090), as in step 7 of module M00117.
Step 8: 5-Methoxy-2-methyl-3-(all-trans-polyprenyl)benzene-1,4-diol <=> 3-Demethylubiquinol. 5-Methoxy-2-methyl-3-(all-trans-polyprenyl)benzene-1,4-diol + Prephenate + Acceptor <=> 3-Demethylubiquinol + Phenylpyruvate + CO2 + Reduced acceptor (R13441, EC 1.97.1.15). Catalysed by 2-(all-trans-polyprenyl)phenol 6-hydroxylase (prephenate) UbiU: AL538_06130; 2-(all-trans-polyprenyl)phenol 6-hydroxylase (prephenate) UbiV: AL538_06135.
Step 9: 3-Demethylubiquinol <=> Ubiquinol. Reaction R12657 (AL538_03230), as in step 9 of module M00117.

PreQ1 biosynthesis, GTP => 7-Aminomethyl-7-deazaguanine (module M00988, complete in this genome)
Step 1: GTP <=> Formamidopyrimidine nucleoside triphosphate. Reaction R00428 (AL538_26095), as in step 1 of module M00126.
Step 2: Formamidopyrimidine nucleoside triphosphate <=> 2,5-Diaminopyrimidine nucleoside triphosphate. Reaction R05046 (AL538_26095), as in step 2 of module M00126.
Step 3: 2,5-Diaminopyrimidine nucleoside triphosphate <=> 2,5-Diamino-6-(5'-triphosphoryl-3',4'-trihydroxy-2'-oxopentyl)-amino-4-oxopyrimidine. Reaction R05048 (AL538_26095), as in step 3 of module M00126.
Step 4: 2,5-Diamino-6-(5'-triphosphoryl-3',4'-trihydroxy-2'-oxopentyl)-amino-4-oxopyrimidine <=> 7,8-Dihydroneopterin 3'-triphosphate. Reaction R04639 (AL538_26095), as in step 4 of module M00126.
Step 5: 7,8-Dihydroneopterin 3'-triphosphate <=> 6-Carboxy-5,6,7,8-tetrahydropterin. 7,8-Dihydroneopterin 3'-triphosphate + H2O <=> 6-Carboxy-5,6,7,8-tetrahydropterin + Acetaldehyde + Triphosphate (R09959, EC 4.1.2.50). Catalysed by 6-pyruvoyltetrahydropterin/6-carboxytetrahydropterin synthase: queD (AL538_03020).
Step 6: 6-Carboxy-5,6,7,8-tetrahydropterin <=> 7-Carboxy-7-carbaguanine. 6-Carboxy-5,6,7,8-tetrahydropterin <=> 7-Carboxy-7-carbaguanine + Ammonia (R10002, EC 4.3.99.3). Catalysed by 7-carboxy-7-deazaguanine synthase: AL538_17065.
Step 7: 7-Carboxy-7-carbaguanine <=> 7-Cyano-7-carbaguanine. 2 ATP + Ammonia + 7-Carboxy-7-carbaguanine <=> 2 AMP + 2 Diphosphate + 7-Cyano-7-carbaguanine (R09978, EC 6.3.4.20). Catalysed by 7-cyano-7-deazaguanine synthase: AL538_17070.
Step 8: 7-Cyano-7-carbaguanine <=> 7-Aminomethyl-7-carbaguanine. 7-Aminomethyl-7-carbaguanine + 2 NADP+ <=> 7-Cyano-7-carbaguanine + 2 NADPH + 2 H+ (R07605, EC 1.7.1.13). Catalysed by 7-cyano-7-deazaguanine reductase: AL538_12960.

Methylcitrate cycle (module M00982, complete in this genome)
Step 1: Oxaloacetate + Propanoyl-CoA <=> 2-Methylcitrate. 2-Methylcitrate + CoA <=> Propanoyl-CoA + Oxaloacetate + H2O (R00931, EC 2.3.3.5). Catalysed by 2-methylcitrate synthase: AL538_17025.
Step 2: 2-Methylcitrate <=> 2-Methyl-trans-aconitate. 2-Methylcitrate <=> 2-Methyl-trans-aconitate + H2O (R11263, EC 4.2.1.117). Catalysed by 2-methylcitrate dehydratase (2-methyl-trans-aconitate forming): AL538_17030.
Step 3: 2-Methyl-trans-aconitate <=> (Z)-But-2-ene-1,2,3-tricarboxylate (R11264, EC 5.3.3.-). Catalysed by 2-methylaconitate isomerase: prpF (AL538_17035).
Step 4: (Z)-But-2-ene-1,2,3-tricarboxylate <=> (2S,3R)-3-Hydroxybutane-1,2,3-tricarboxylate. (2S,3R)-3-Hydroxybutane-1,2,3-tricarboxylate <=> (Z)-But-2-ene-1,2,3-tricarboxylate + H2O (R04425, EC 4.2.1.99). Catalysed by aconitate hydratase 2 / 2-methylisocitrate dehydratase: acnB.
Step 5: (2S,3R)-3-Hydroxybutane-1,2,3-tricarboxylate <=> Succinate. (2S,3R)-3-Hydroxybutane-1,2,3-tricarboxylate <=> Pyruvate + Succinate (R00409, EC 4.1.3.30). Catalysed by isocitrate/methylisocitrate lyase: AL538_12280; methylisocitrate lyase: AL538_17020.
Step 6: Succinate <=> Fumarate. Reaction R02164 (AL538_13750, sdhB, AL538_13740, sdhD, frdA, AL538_08270, AL538_08275, AL538_08280), as in step 8 of module M00009.
Step 7: Fumarate <=> (S)-Malate. Reaction R01082 (AL538_02970, aspA, AL538_26350), as in step 9 of module M00009.
Step 8: (S)-Malate <=> Oxaloacetate. Reaction R00342 (AL538_11140), as in step 10 of module M00009.

Shikimate pathway, phosphoenolpyruvate + erythrose-4P => chorismate (module M00022, complete in this genome)
Step 1: Phosphoenolpyruvate + D-Erythrose 4-phosphate <=> 2-Dehydro-3-deoxy-D-arabino-heptonate 7-phosphate. Phosphoenolpyruvate + D-Erythrose 4-phosphate + H2O <=> 2-Dehydro-3-deoxy-D-arabino-heptonate 7-phosphate + Orthophosphate (R01826, EC 2.5.1.54). Catalysed by 3-deoxy-7-phosphoheptulonate synthase: AL538_00935, AL538_12055, AL538_26160.
Step 2: 2-Dehydro-3-deoxy-D-arabino-heptonate 7-phosphate <=> 3-Dehydroquinate. 2-Dehydro-3-deoxy-D-arabino-heptonate 7-phosphate <=> 3-Dehydroquinate + Orthophosphate (R03083, EC 4.2.3.4). Catalysed by 3-dehydroquinate synthase: AL538_07755.
Step 3: 3-Dehydroquinate <=> 3-Dehydroshikimate. 3-Dehydroquinate <=> 3-Dehydroshikimate + H2O (R03084, EC 4.2.1.10). Catalysed by 3-dehydroquinate dehydratase II: aroQ (AL538_08470).
Step 4: 3-Dehydroshikimate <=> Shikimate. Shikimate + NADP+ <=> 3-Dehydroshikimate + NADPH + H+ (R02413, EC 1.1.1.25). Catalysed by shikimate dehydrogenase: AL538_09410.
Step 5: Shikimate <=> Shikimate 3-phosphate. ATP + Shikimate <=> ADP + Shikimate 3-phosphate (R02412, EC 2.7.1.71). Catalysed by shikimate kinase: AL538_07760.
Step 6: Shikimate 3-phosphate <=> 5-O-(1-Carboxyvinyl)-3-phosphoshikimate. Phosphoenolpyruvate + Shikimate 3-phosphate <=> Orthophosphate + 5-O-(1-Carboxyvinyl)-3-phosphoshikimate (R03460, EC 2.5.1.19). Catalysed by 3-phosphoshikimate 1-carboxyvinyltransferase: aroA (AL538_14780).
Step 7: 5-O-(1-Carboxyvinyl)-3-phosphoshikimate <=> Chorismate. 5-O-(1-Carboxyvinyl)-3-phosphoshikimate <=> Chorismate + Orthophosphate (R01714, EC 4.2.3.5). Catalysed by chorismate synthase: AL538_04880.

Pyridoxal phosphate biosynthesis, erythrose-4P => pyridoxal-P (module M00124, complete in this genome)
Step 1: D-Erythrose 4-phosphate <=> 4-Phospho-D-erythronate. D-Erythrose 4-phosphate + NAD+ + H2O <=> 4-Phospho-D-erythronate + NADH + H+ (R01825, EC 1.2.1.72). Catalysed by D-erythrose 4-phosphate dehydrogenase: AL538_06935.
Step 2: 4-Phospho-D-erythronate <=> 2-Oxo-3-hydroxy-4-phosphobutanoate. 4-Phospho-D-erythronate + NAD+ <=> 2-Oxo-3-hydroxy-4-phosphobutanoate + NADH + H+ (R04210, EC 1.1.1.290). Catalysed by erythronate-4-phosphate dehydrogenase: AL538_04845.
Step 3: 2-Oxo-3-hydroxy-4-phosphobutanoate <=> O-Phospho-4-hydroxy-L-threonine. O-Phospho-4-hydroxy-L-threonine + 2-Oxoglutarate <=> 2-Oxo-3-hydroxy-4-phosphobutanoate + L-Glutamate (R05085, EC 2.6.1.52). Catalysed by phosphoserine aminotransferase: AL538_16340.
Step 4: O-Phospho-4-hydroxy-L-threonine <=> 2-Amino-3-oxo-4-phosphonooxybutyrate. O-Phospho-4-hydroxy-L-threonine + NAD+ <=> 2-Amino-3-oxo-4-phosphonooxybutyrate + NADH + H+ (R05681, EC 1.1.1.262). Catalysed by 4-hydroxythreonine-4-phosphate dehydrogenase: pdxA (AL538_11200).
Step 5: 2-Amino-3-oxo-4-phosphonooxybutyrate <=> 3-Amino-2-oxopropyl phosphate. 2-Amino-3-oxo-4-phosphonooxybutyrate <=> 3-Amino-2-oxopropyl phosphate + CO2 (R07406, EC 1.1.1.262). Catalysed by 4-hydroxythreonine-4-phosphate dehydrogenase: pdxA.
Step 6: 3-Amino-2-oxopropyl phosphate <=> Pyridoxine phosphate. 3-Amino-2-oxopropyl phosphate + 1-Deoxy-D-xylulose 5-phosphate <=> Pyridoxine phosphate + Orthophosphate + 2 H2O (R05838, EC 2.6.99.2). Catalysed by pyridoxine 5-phosphate synthase: AL538_06780.
Step 7: Pyridoxine phosphate <=> Pyridoxal phosphate. Pyridoxine phosphate + Oxygen <=> Hydrogen peroxide + Pyridoxal phosphate (R00278, EC 1.4.3.5). Catalysed by pyridoxamine 5'-phosphate oxidase: pdxH (AL538_19555).

UDP-MurNAc biosynthesis, Fru-6P => UDP-MurNAc (module M00995, complete in this genome)
Step 1: D-Fructose 6-phosphate <=> D-Glucosamine 6-phosphate. L-Glutamine + D-Fructose 6-phosphate <=> L-Glutamate + D-Glucosamine 6-phosphate (R00768, EC 2.6.1.16). Catalysed by glutamine---fructose-6-phosphate transaminase (isomerizing): glmS (AL538_11300).
Step 2: D-Glucosamine 6-phosphate <=> alpha-D-Glucosamine 1-phosphate. alpha-D-Glucosamine 1-phosphate <=> D-Glucosamine 6-phosphate (R02060, EC 5.4.2.10). Catalysed by phosphoglucosamine mutase: AL538_06205.
Step 3: alpha-D-Glucosamine 1-phosphate <=> N-Acetyl-alpha-D-glucosamine 1-phosphate. Acetyl-CoA + alpha-D-Glucosamine 1-phosphate <=> CoA + N-Acetyl-alpha-D-glucosamine 1-phosphate (R05332, EC 2.3.1.157). Catalysed by bifunctional UDP-N-acetylglucosamine pyrophosphorylase / glucosamine-1-phosphate N-acetyltransferase: glmU (AL538_09580).
Step 4: N-Acetyl-alpha-D-glucosamine 1-phosphate <=> UDP-N-acetyl-alpha-D-glucosamine. UTP + N-Acetyl-alpha-D-glucosamine 1-phosphate <=> Diphosphate + UDP-N-acetyl-alpha-D-glucosamine (R00416, EC 2.7.7.23). Catalysed by bifunctional UDP-N-acetylglucosamine pyrophosphorylase / glucosamine-1-phosphate N-acetyltransferase: glmU.
Step 5: UDP-N-acetyl-alpha-D-glucosamine <=> UDP-N-acetyl-3-(1-carboxyvinyl)-D-glucosamine. Phosphoenolpyruvate + UDP-N-acetyl-alpha-D-glucosamine <=> UDP-N-acetyl-3-(1-carboxyvinyl)-D-glucosamine + Orthophosphate (R00660, EC 2.5.1.7). Catalysed by UDP-N-acetylglucosamine 1-carboxyvinyltransferase: murA (AL538_07310).
Step 6: UDP-N-acetyl-3-(1-carboxyvinyl)-D-glucosamine <=> UDP-N-acetylmuramate. UDP-N-acetylmuramate + NAD+ <=> UDP-N-acetyl-3-(1-carboxyvinyl)-D-glucosamine + NADH + H+ (R03191, EC 1.3.1.98). Catalysed by UDP-N-acetylmuramate dehydrogenase: AL538_08725. Alternatively: UDP-N-acetylmuramate + NADP+ <=> UDP-N-acetyl-3-(1-carboxyvinyl)-D-glucosamine + NADPH + H+ (R03192, EC 1.3.1.98). Catalysed by UDP-N-acetylmuramate dehydrogenase: AL538_08725.

Tryptophan biosynthesis, chorismate => tryptophan (module M00023, complete in this genome)
Step 1: Chorismate <=> Anthranilate. Chorismate + Ammonia <=> Anthranilate + Pyruvate + H2O (R00985, EC 4.1.3.27). Catalysed by anthranilate synthase component I: AL538_03370; anthranilate synthase component II: AL538_03375. Alternatively: Chorismate + L-Glutamine <=> Anthranilate + Pyruvate + L-Glutamate (R00986, EC 4.1.3.27). Catalysed by anthranilate synthase component I: AL538_03370; anthranilate synthase component II: AL538_03375.
Step 2: Anthranilate <=> N-(5-Phospho-D-ribosyl)anthranilate. N-(5-Phospho-D-ribosyl)anthranilate + Diphosphate <=> Anthranilate + 5-Phospho-alpha-D-ribose 1-diphosphate (R01073, EC 2.4.2.18). Catalysed by anthranilate phosphoribosyltransferase: trpD (AL538_03380).
Step 3: N-(5-Phospho-D-ribosyl)anthranilate <=> 1-(2-Carboxyphenylamino)-1-deoxy-D-ribulose 5-phosphate (R03509, EC 5.3.1.24). Catalysed by indole-3-glycerol phosphate synthase / phosphoribosylanthranilate isomerase: AL538_03385.
Step 4: 1-(2-Carboxyphenylamino)-1-deoxy-D-ribulose 5-phosphate <=> Indoleglycerol phosphate. 1-(2-Carboxyphenylamino)-1-deoxy-D-ribulose 5-phosphate <=> Indoleglycerol phosphate + CO2 + H2O (R03508, EC 4.1.1.48). Catalysed by indole-3-glycerol phosphate synthase / phosphoribosylanthranilate isomerase: AL538_03385.
Step 5: Indoleglycerol phosphate <=> L-Tryptophan. L-Serine + Indoleglycerol phosphate <=> L-Tryptophan + D-Glyceraldehyde 3-phosphate + H2O (R02722, EC 4.2.1.20). Catalysed by tryptophan synthase alpha chain: AL538_03395; tryptophan synthase beta chain: trpB (AL538_03390).

De novo pyrimidine biosynthesis, glutamine (+ PRPP) => UMP (module M00051, complete in this genome)
Step 1: L-Glutamine <=> Carbamoyl phosphate. 2 ATP + L-Glutamine + HCO3- + H2O <=> 2 ADP + Orthophosphate + L-Glutamate + Carbamoyl phosphate (R00575, EC 6.3.5.5). Catalysed by carbamoyl-phosphate synthase large subunit: carB (AL538_11690); carbamoyl-phosphate synthase small subunit: AL538_11685.
Step 2: Carbamoyl phosphate <=> N-Carbamoyl-L-aspartate. Carbamoyl phosphate + L-Aspartate <=> Orthophosphate + N-Carbamoyl-L-aspartate (R01397, EC 2.1.3.2). Catalysed by aspartate carbamoyltransferase catalytic subunit: AL538_07290; aspartate carbamoyltransferase regulatory subunit: AL538_07295.
Step 3: N-Carbamoyl-L-aspartate <=> (S)-Dihydroorotate. (S)-Dihydroorotate + H2O <=> N-Carbamoyl-L-aspartate (R01993, EC 3.5.2.3). Catalysed by dihydroorotase: AL538_22215, AL538_26930.
Step 4: (S)-Dihydroorotate <=> Orotate. (S)-Dihydroorotate + Quinone <=> Orotate + Hydroquinone (R01868, EC 1.3.5.2). Catalysed by dihydroorotate dehydrogenase: AL538_00865.
Step 5: Orotate + 5-Phospho-alpha-D-ribose 1-diphosphate <=> Orotidine 5'-phosphate. Orotidine 5'-phosphate + Diphosphate <=> Orotate + 5-Phospho-alpha-D-ribose 1-diphosphate (R01870, EC 2.4.2.10). Catalysed by orotate phosphoribosyltransferase: AL538_10495.
Step 6: Orotidine 5'-phosphate <=> UMP. Orotidine 5'-phosphate <=> UMP + CO2 (R00965, EC 4.1.1.23). Catalysed by orotidine-5'-phosphate decarboxylase: AL538_03745.

Glyoxylate cycle (module M00012, complete in this genome)
Step 1: Acetyl-CoA + Oxaloacetate <=> Citrate. Reaction R00351 (gltA, AL538_17025), as in step 1 of module M00009.
Step 2: Citrate <=> cis-Aconitate. Reaction R01325 (acnB), as in step 2 of module M00009.
Step 3: cis-Aconitate <=> Isocitrate. Reaction R01900 (acnB), as in step 2 of module M00009.
Step 4: Isocitrate <=> Glyoxylate. Isocitrate <=> Succinate + Glyoxylate (R00479, EC 4.1.3.1). Catalysed by isocitrate/methylisocitrate lyase: AL538_12280.
Step 5: Acetyl-CoA + Glyoxylate <=> (S)-Malate. (S)-Malate + CoA <=> Acetyl-CoA + H2O + Glyoxylate (R00472, EC 2.3.3.9). Catalysed by malate synthase: AL538_12275, AL538_20735.
Step 6: (S)-Malate <=> Oxaloacetate. Reaction R00342 (AL538_11140), as in step 10 of module M00009.

Ornithine biosynthesis, glutamate => ornithine (module M00028, complete in this genome)
Step 1: L-Glutamate <=> N-Acetyl-L-glutamate. Acetyl-CoA + L-Glutamate <=> CoA + N-Acetyl-L-glutamate (R00259, EC 2.3.1.1). Catalysed by argininosuccinate lyase / amino-acid N-acetyltransferase: AL538_07815; amino-acid N-acetyltransferase: AL538_05760; N-acetylglutamate synthase: AL538_02755.
Step 2: N-Acetyl-L-glutamate <=> N-Acetyl-L-glutamate 5-phosphate. ATP + N-Acetyl-L-glutamate <=> ADP + N-Acetyl-L-glutamate 5-phosphate (R02649, EC 2.7.2.8). Catalysed by acetylglutamate kinase: argB (AL538_07825).
Step 3: N-Acetyl-L-glutamate 5-phosphate <=> N-Acetyl-L-glutamate 5-semialdehyde. N-Acetyl-L-glutamate 5-semialdehyde + Orthophosphate + NADP+ <=> N-Acetyl-L-glutamate 5-phosphate + NADPH + H+ (R03443, EC 1.2.1.38). Catalysed by N-acetyl-gamma-glutamyl-phosphate reductase: AL538_07830.
Step 4: N-Acetyl-L-glutamate 5-semialdehyde <=> N-Acetylornithine. N-Acetylornithine + 2-Oxoglutarate <=> N-Acetyl-L-glutamate 5-semialdehyde + L-Glutamate (R02283, EC 2.6.1.11). Catalysed by acetylornithine/N-succinyldiaminopimelate aminotransferase: AL538_08010.
Step 5: N-Acetylornithine <=> L-Ornithine. N-Acetylornithine + H2O <=> Acetate + L-Ornithine (R00669, EC 3.5.1.16). Catalysed by acetylornithine deacetylase: AL538_07835.

Guanine ribonucleotide biosynthesis, IMP => GDP,GTP (module M00050, complete in this genome)
Step 1: IMP <=> Xanthosine 5'-phosphate. IMP + NAD+ + H2O <=> Xanthosine 5'-phosphate + NADH + H+ (R01130, EC 1.1.1.205). Catalysed by IMP dehydrogenase: AL538_12445.
Step 2: Xanthosine 5'-phosphate <=> GMP. ATP + Xanthosine 5'-phosphate + Ammonia <=> AMP + Diphosphate + GMP (R01230, EC 6.3.5.2). Catalysed by GMP synthase (glutamine-hydrolysing): guaA (AL538_12450). Alternatively: ATP + Xanthosine 5'-phosphate + L-Glutamine + H2O <=> AMP + Diphosphate + GMP + L-Glutamate (R01231, EC 6.3.5.2). Catalysed by GMP synthase (glutamine-hydrolysing): guaA.
Step 3: GMP <=> GDP. ATP + GMP <=> ADP + GDP (R00332, EC 2.7.4.8). Catalysed by guanylate kinase: AL538_10395.
Step 4: GDP <=> GTP. ATP + GDP <=> ADP + GTP (R00330, EC 2.7.4.6). Catalysed by nucleoside-diphosphate kinase: AL538_12390.

Pyrimidine ribonucleotide biosynthesis, UMP => UDP/UTP,CDP/CTP (module M00052, complete in this genome)
Step 1: UMP <=> UDP. ATP + UMP <=> ADP + UDP (R00158, EC 2.7.4.22). Catalysed by uridylate kinase: AL538_05465.
Step 2: UDP <=> UTP. ATP + UDP <=> ADP + UTP (R00156, EC 2.7.4.6). Catalysed by nucleoside-diphosphate kinase: AL538_12390.
Step 3: UTP <=> CTP. ATP + UTP + Ammonia <=> ADP + Orthophosphate + CTP (R00571, EC 6.3.4.2). Catalysed by CTP synthase: pyrG (AL538_06750). Alternatively: ATP + UTP + L-Glutamine + H2O <=> ADP + Orthophosphate + CTP + L-Glutamate (R00573, EC 6.3.4.2). Catalysed by CTP synthase: pyrG.
Step 4: CTP <=> CDP. ATP + CDP <=> ADP + CTP (R00570, EC 2.7.4.6). Catalysed by nucleoside-diphosphate kinase: AL538_12390.

Ectoine biosynthesis, aspartate => ectoine (module M00033, complete in this genome)
Step 1: L-Aspartate <=> 4-Phospho-L-aspartate. Reaction R00480 (AL538_01385, AL538_06675, AL538_07590, AL538_11810, metL), as in step 1 of module M00016.
Step 2: 4-Phospho-L-aspartate <=> L-Aspartate 4-semialdehyde. Reaction R02291 (asd, AL538_04840), as in step 2 of module M00016.
Step 3: L-Aspartate 4-semialdehyde <=> L-2,4-Diaminobutanoate. L-Glutamate + L-Aspartate 4-semialdehyde <=> 2-Oxoglutarate + L-2,4-Diaminobutanoate (R06977, EC 2.6.1.76). Catalysed by diaminobutyrate-2-oxoglutarate transaminase: ectB (AL538_01395), AL538_03280.
Step 4: L-2,4-Diaminobutanoate <=> N(gamma)-Acetyldiaminobutyrate. L-2,4-Diaminobutanoate + Acetyl-CoA <=> N(gamma)-Acetyldiaminobutyrate + CoA (R06978, EC 2.3.1.178). Catalysed by L-2,4-diaminobutyric acid acetyltransferase: ectA (AL538_01400).
Step 5: N(gamma)-Acetyldiaminobutyrate <=> Ectoine. N(gamma)-Acetyldiaminobutyrate <=> H2O + Ectoine (R06979, EC 4.2.1.108). Catalysed by L-ectoine synthase: AL538_01390.

Glucuronate degradation, glucuronate => pyruvate + glyceraldehyde-3P (module M00061, complete in this genome)
Step 1: D-Glucuronate <=> D-Fructuronate (R01482, EC 5.3.1.12). Catalysed by glucuronate isomerase: AL538_19770.
Step 2: D-Fructuronate <=> D-Mannonate. D-Mannonate + NAD+ <=> D-Fructuronate + NADH + H+ (R02454, EC 1.1.1.57). Catalysed by fructuronate reductase: AL538_19775.
Step 3: D-Mannonate <=> 2-Dehydro-3-deoxy-D-gluconate. D-Mannonate <=> 2-Dehydro-3-deoxy-D-gluconate + H2O (R05606, EC 4.2.1.8). Catalysed by mannonate dehydratase: uxuA (AL538_19800).
